EMBL GEMs Staphylococcus arlettae CVD059: Aromatic Compounds Degradation, Toluene Pathway
Organism: Staphylococcus arlettae CVD059
4 reactions and 2 genes.
The model file names no subsystems; reactions are grouped by the subsystem or pathway that their identifiers have in BiGG, VMH, KEGG or MetaCyc, so a group may be only a fragment of its pathway.

1. Catechol 2 3 dioxygenase, EC 1.13.11.2
   O2 + Catechol -> 2-Hydroxymuconate semialdehyde  (cytosol)

2. 2 Hydroxymuconate semialdehyde, EC 1.2.1.85
   H2O + NAD+ + 2-Hydroxymuconate semialdehyde -> 3 H+ + NADH + 2-Hydroxymuconate  (cytosol)

3. 4 oxalocrotonate tautomerase, EC 5.3.2.6
   2-Hydroxymuconate <-> 4-oxalocrotonate  (cytosol)
   Genes: MUA37_RS07300 [WP_002511093_1]

4. 4 oxalocrotonate decarboxylase
   H+ + 4-oxalocrotonate -> CO2 + 2-Oxopent-4-enoate  (cytosol)
   Genes: trhA [WP_002509231_1]

Genes: trhA, MUA37_RS07300